Cardiolipin Biosynthesis CL(a-13:0/i-16:0/i-21:0/a-25:0)[rac] (PW601375)

Organism: Bos taurus
Category: Metabolic
Propagated by homology from PW456065

Summary
Cardiolipin (CL) is an important component of the inner mitochondrial membrane where it constitutes about 20% of the total lipid composition. It is essential for the optimal function of numerous enzymes that are involved in mitochondrial energy metabolism (Wikipedia). Cardiolipin biosynthesis occurs mainly in the mitochondria, but there also exists an alternative synthesis route for CDP-diacylglycerol that takes place in the endoplasmic reticulum. This second route may supplement this pathway. All membrane-localized enzymes are coloured dark green in the image. First, dihydroxyacetone phosphate (or glycerone phosphate) from glycolysis is used by the cytosolic enzyme glycerol-3-phosphate dehydrogenase [NAD(+)] to synthesize sn-glycerol 3-phosphate. Second, the mitochondrial outer membrane enzyme glycerol-3-phosphate acyltransferase esterifies an acyl-group to the sn-1 position of sn-glycerol 3-phosphate to form 1-acyl-sn-glycerol 3-phosphate (lysophosphatidic acid or LPA). Third, the enzyme 1-acyl-sn-glycerol-3-phosphate acyltransferase converts LPA into phosphatidic acid (PA or 1,2-diacyl-sn-glycerol 3-phosphate) by esterifying an acyl-group to the sn-2 position of the glycerol backbone. PA is then transferred to the inner mitochondrial membrane to continue cardiolipin synthesis. Fourth, magnesium-dependent phosphatidate cytidylyltransferase catalyzes the conversion of PA into CDP-diacylglycerol. Fifth, CDP-diacylglycerol--glycerol-3-phosphate 3-phosphatidyltransferase synthesizes phosphatidylglycerophosphate (PGP). Sixth, phosphatidylglycerophosphatase and protein-tyrosine phosphatase dephosphorylates PGP to form phosphatidylglycerol (PG). Last, cardiolipin synthase catalyzes the synthesis of cardiolipin by transferring a phosphatidyl group from a second CDP-diacylglycerol to PG. It requires a divalent metal cation cofactor.

Proteins
Glycerol-3-phosphate dehydrogenase [NAD(+)], cytoplasmic (GPD1, Q5EA88); Glycerol-3-phosphate dehydrogenase [NAD(+)], cytoplasmic (GPD1, Q2HJE6); Phosphatidate cytidylyltransferase 2 (CDS2, A0JNC1); CDP-diacylglycerol--glycerol-3-phosphate 3-phosphatidyltransferase, mitochondrial (PGS1, Q2KJ28); Glycerol-3-phosphate acyltransferase; 1-Acyl-sn-glycerol-3-phosphate acyltransferase epsilon; Phosphatidylglycerophosphatase and protein-tyrosine phosphatase 1; Cardiolipin synthase

Genes in the diagram
GPAM, AGPAT4, PTPMT1, CRLS1

Metabolites
Anteisotridecanoyl-CoA; CDP-DG(a-13:0/i-16:0); CDP-DG(i-21:0/a-25:0); Coenzyme A; Cytidine monophosphate; Cytidine triphosphate; Dihydroxyacetone phosphate; Glycerol 3-phosphate; Hydrogen Ion; Isohexadecanoyl-CoA; LysoPA(a-13:0/0:0); NAD; NADH; PA(a-13:0/i-16:0); PG(16:0/16:0); PGP(a-13:0/i-16:0); Phosphate; Pyrophosphate; Water

Reactions among these elements
1. Dihydroxyacetone phosphate + NADH => Glycerol 3-phosphate + NAD; enzyme: Glycerol-3-phosphate dehydrogenase [NAD(+)], cytoplasmic (GPD1)
2. Anteisotridecanoyl-CoA + Glycerol 3-phosphate => Coenzyme A + LysoPA(a-13:0/0:0); enzyme: Glycerol-3-phosphate acyltransferase
3. LysoPA(a-13:0/0:0) + Isohexadecanoyl-CoA => PA(a-13:0/i-16:0) + Coenzyme A; enzyme: 1-Acyl-sn-glycerol-3-phosphate acyltransferase epsilon
4. Cytidine triphosphate + PA(a-13:0/i-16:0) => Pyrophosphate + CDP-DG(a-13:0/i-16:0); enzyme: Phosphatidate cytidylyltransferase 2
5. CDP-DG(a-13:0/i-16:0) + Glycerol 3-phosphate => PGP(a-13:0/i-16:0) + Cytidine monophosphate; enzyme: CDP-diacylglycerol--glycerol-3-phosphate 3-phosphatidyltransferase, mitochondrial